One subsystem of EMBL GEMs Halomonas campaniensis LS21, a genome-scale metabolic model of Halomonas campaniensis LS21: 22 reactions and 22 genes.
The model file names no subsystems; reactions are grouped by the subsystem or pathway that their identifiers have in BiGG, VMH, KEGG or MetaCyc, so a group may be only a fragment of its pathway.

- L-Aspartate + GTP + IMP => N6-(1,2-Dicarboxyethyl)-AMP + GDP + 2 H+ + Phosphate in the cytosol. Adenylosuccinate synthase (EC 6.3.4.4), encoded by WP_038485594.1.
- N6-(1,2-Dicarboxyethyl)-AMP <=> AMP + Fumarate in the cytosol. Adenylsuccinate lyase (EC 4.3.2.2), encoded by WP_038482516.1.
- (S)-2-[5-Amino-1-(5-phospho-D-ribosyl)imidazole-4-carboxamido]succinate <=> 5-Amino-1-(5-Phospho-D-ribosyl)imidazole-4-carboxamide + Fumarate in the cytosol. Adenylosuccinate lyase (EC 4.3.2.2), encoded by WP_038482516.1.
- 10-Formyltetrahydrofolate + 5-Amino-1-(5-Phospho-D-ribosyl)imidazole-4-carboxamide <=> 5-Formamido-1-(5-phospho-D-ribosyl)imidazole-4-carboxamide + 5,6,7,8-Tetrahydrofolate in the cytosol. Phosphoribosylaminoimidazolecarboxamide formyltransferase (EC 2.1.2.3), encoded by WP_038484766.1.
- H2O + IMP <=> 5-Formamido-1-(5-phospho-D-ribosyl)imidazole-4-carboxamide in the cytosol. IMP cyclohydrolase (EC 3.5.4.10), encoded by WP_038484766.1.
- 10-Formyltetrahydrofolate + N1-(5-Phospho-D-ribosyl)glycinamide <=> N2-Formyl-N1-(5-phospho-D-ribosyl)glycinamide + H+ + 5,6,7,8-Tetrahydrofolate in the cytosol. Phosphoribosylglycinamide formyltransferase (EC 2.1.2.2), encoded by WP_038483743.1.
- ATP + N2-Formyl-N1-(5-phospho-D-ribosyl)glycinamide + L-Glutamine + H2O => ADP + 2-(Formamido)-N1-(5-phospho-D-ribosyl)acetamidine + L-Glutamate + H+ + Phosphate in the cytosol. Phosphoribosylformylglycinamidine synthase (EC 6.3.5.3), encoded by WP_038478073.1.
- ATP + 2-(Formamido)-N1-(5-phospho-D-ribosyl)acetamidine => ADP + 5-amino-1-(5-phospho-D-ribosyl)imidazole + 2 H+ + Phosphate in the cytosol. Phosphoribosylaminoimidazole synthase (EC 6.3.3.1), encoded by WP_038483745.1.
- L-Aspartate + Carbamoyl phosphate => N-Carbamoyl-L-aspartate + H+ + Phosphate in the cytosol. Aspartate carbamoyltransferase (EC 2.1.3.2), encoded by WP_038480031.1.
- (S)-Dihydroorotate + H2O <=> N-Carbamoyl-L-aspartate + H+ in the cytosol. Dihydroorotase (EC 3.5.2.3), encoded by WP_038484395.1 or WP_038485764.1.
- ATP + L-Glutamine + H2O + UTP => ADP + CTP + L-Glutamate + 2 H+ + Phosphate in the cytosol. CTP synthase (glutamine) (EC 6.3.4.2), encoded by WP_038481645.1.
- (S)-Dihydroorotate + Ubiquinone-8 => Orotate + Ubiquinol-8 in the cytosol. Dihydoorotic acid dehydrogenase (quinone8), encoded by WP_038482567.1.
- Orotidine 5'-phosphate + Diphosphate <=> Orotate + 5-Phospho-alpha-D-ribose 1-diphosphate in the cytosol. Orotate phosphoribosyltransferase (EC 2.4.2.10), encoded by WP_038479803.1.
- L-Glutamine + H2O + 5-Phospho-alpha-D-ribose 1-diphosphate => L-Glutamate + Diphosphate + 5-Phospho-beta-D-ribosylamine in the cytosol. Glutamine phosphoribosyldiphosphate amidotransferase (EC 2.4.2.14), encoded by WP_038483721.1.
- ATP + Glycine + 5-Phospho-beta-D-ribosylamine <=> ADP + N1-(5-Phospho-D-ribosyl)glycinamide + H+ + Phosphate in the cytosol. Phosphoribosylglycinamide synthase (EC 6.3.4.13), encoded by WP_038476912.1.
- (S)-Dihydroorotate + Menaquinone 8 => Menaquinol 8 + Orotate in the cytosol. Dihydroorotic acid (menaquinone-8), encoded by WP_038482567.1.
- (S)-Dihydroorotate + O2 => Hydrogen peroxide + Orotate in the cytosol. Dihydoorotic acid dehydrogenase  irreversible (EC 1.3.99.11), encoded by WP_038482567.1.
- H2O + IMP + Nicotinamide adenine dinucleotide => H+ + Nicotinamide adenine dinucleotide - reduced + Xanthosine 5'-phosphate in the cytosol. IMP dehydrogenase (EC 1.1.1.205), encoded by WP_038477963.1 or WP_038481789.1 or WP_038482091.1.
- ATP + Ammonium + Xanthosine 5'-phosphate => AMP + GMP + 2 H+ + Diphosphate in the cytosol. GMP synthase (EC 6.3.5.2), encoded by WP_038478303.1.
- ATP + L-Glutamine + H2O + Xanthosine 5'-phosphate => AMP + L-Glutamate + GMP + 2 H+ + Diphosphate in the cytosol. GMP synthase (EC 6.3.5.2), encoded by WP_038478303.1 or WP_038482067.1 or WP_038486523.1.
- H+ + Orotidine 5'-phosphate => CO2 + UMP in the cytosol. Orotidine-5'-phosphate decarboxylase (EC 4.1.1.23), encoded by WP_038482872.1.
- 5-amino-1-(5-phospho-D-ribosyl)imidazole-4-carboxylate + L-Aspartate + ATP => (S)-2-[5-Amino-1-(5-phospho-D-ribosyl)imidazole-4-carboxamido]succinate + ADP + H+ + Phosphate in the cytosol. Phosphoribosylaminoimidazolesuccinocarboxamide synthase (EC 6.3.2.6), encoded by WP_038478039.1.

Genes: WP_038482516.1, WP_038485594.1, WP_038484766.1, WP_038480031.1, WP_038481645.1, WP_038482567.1, WP_038484395.1, WP_038485764.1, WP_038483743.1, WP_038483721.1, WP_038478303.1, WP_038482067.1, WP_038486523.1, WP_038477963.1, WP_038481789.1, WP_038482091.1, WP_038482872.1, WP_038479803.1, WP_038476912.1, WP_038483745.1, WP_038478039.1, WP_038478073.1

Subsystem: Purine and Pyrimidine Biosynthesis